One subsystem of NT5048 (franciscozorrilla/melanie_screen_GEMs), a genome-scale metabolic model of an organism or community that the file does not name: 3 reactions and 6 genes.
The model file names no subsystems; reactions are grouped by the subsystem or pathway that their identifiers have in BiGG, VMH, KEGG or MetaCyc, so a group may be only a fragment of its pathway.

- H2O + Cellobiose => 2 D-Glucose in the cytosol. Beta-glucosidase (EC 3.2.1.74), encoded by NZ_CP070062_1_1346 or NZ_CP070062_1_1596.
- H2O + Maltose => 2 D-Glucose in the cytosol. Alpha glucosidase (EC 3.2.1.20), encoded by NZ_CP070062_1_1656 or NZ_CP070062_1_1759 or NZ_CP070062_1_748.
- Maltose + Phosphate => D-Glucose + Beta D Glucose 1 phosphate in the cytosol. Maltose phosphorylase (EC 2.4.1.8), encoded by NZ_CP070062_1_2491.

Subsystem: Starch and sucrose metabolism